Oxidoreduction of electron transfer metabolites in an organism or community that the file does not name
Subsystem of GCF_039521305.1 (pascalaldo/bigg_models_data), a genome-scale metabolic model of an organism or community that the file does not name. It holds 3 reactions and 4 genes.
The model file names no subsystems; reactions are grouped by the subsystem or pathway that their identifiers have in BiGG, VMH, KEGG or MetaCyc, so a group may be only a fragment of its pathway.

1. CO2FO
   Carbon monoxide + Oxidized ferredoxin + H2O => CO2 + Reduced ferredoxin + 2 H+  (cytosol)
   Genes: CLOINNGCF_039521305_20485

2. FNRR3
   Oxidized ferredoxin + Hydrogen => Reduced ferredoxin + 2 H+  (cytosol)
   Genes: CLOINNGCF_039521305_06375 or CLOINNGCF_039521305_12925

3. NADH dehydrogenase (ubiquinone-8 & 3.5 protons) (NADH6), EC 1.6.5.3
   4.5 H+ [cytosol] + Nicotinamide adenine dinucleotide - reduced [cytosol] + Ubiquinone-8 [cytosol] => 3.5 H+ [extracellular space] + Nicotinamide adenine dinucleotide [cytosol] + Ubiquinol-8 [cytosol]
   Genes: CLOINNGCF_039521305_17865

Genes: CLOINNGCF_039521305_20485, CLOINNGCF_039521305_06375, CLOINNGCF_039521305_12925, CLOINNGCF_039521305_17865